Reactions with no subsystem in Flavobacterium columnare (strain ATCC 49512 / CIP 103533 / TG 44/87) (part 2 of 5)
Subsystem of Path2Models BMID000000141360, a genome-scale metabolic model of Flavobacterium columnare (strain ATCC 49512 / CIP 103533 / TG 44/87). It holds 680 reactions and 398 genes.

- a 3-oxo-pimelyl-[acp] methyl ester + CO(2) + holo-[acyl-carrier protein] <-> a glutaryl-[acp] methyl ester + a malonyl-[acp] in the intracellular. MNXR37413_i (EC 2.3.1.41), no gene assigned.
- CO(2) + an acetoacetyl-[acp] + holo-[acyl-carrier protein] <-> acetyl-[acyl-carrier protein] + a malonyl-[acp] in the intracellular. MNXR47463_i (EC 2.3.1.41), encoded by MetaCyc_GHZN_1249_MONOMER or MetaCyc_GHZN_1652_MONOMER or MetaCyc_GHZN_2313_MONOMER or MetaCyc_GHZN_2390_MONOMER or MetaCyc_GHZN_2391_MONOMER or MetaCyc_GHZN_2394_MONOMER or MetaCyc_GHZN_2402_MONOMER or MetaCyc_GHZN_2406_MONOMER or MetaCyc_GHZN_2596_MONOMER or MetaCyc_GHZN_2667_MONOMER.
- CO(2) + a 3-oxoacyl-[acp] + holo-[acyl-carrier protein] <-> a malonyl-[acp] + acyl-[acyl-carrier protein] in the intracellular. MNXR61508_i (EC 2.3.1.41), encoded by MetaCyc_GHZN_2391_MONOMER or MetaCyc_GHZN_2394_MONOMER or MetaCyc_GHZN_2406_MONOMER.
- a cis-docos-3-enoyl-[acp] + a malonyl-[acp] <-> a cis-delta5-3-oxo-C24:1-[acp] + CO(2) + holo-[acyl-carrier protein] in the intracellular. MNXR64038_i (EC 2.3.1.41), no gene assigned.
- H(+) + a cis-delta5-3-oxo-C24:1-[acp] + NADPH <-> a cis-delta5-3-hydroxyC24:1-[acp] + NADP(+) in the intracellular. MNXR64080_i (EC 1.1.1.100), no gene assigned.
- H(+) + an enoylpimelyl-[acp] methyl ester + NADPH <-> a pimelyl-[acp] methyl ester + NADP(+) in the intracellular. MNXR21512_i (EC 1.3.1.10), no gene assigned.
- H(+) + a pimelyl-[acp] + methanol <-> a pimelyl-[acp] methyl ester + H2O in the intracellular. MNXR21513_i (EC 3.1.1.85), no gene assigned.
- H(+) + a cis,cis-delta11,23-3-oxo-C42:2-[acp] + NADPH <-> a cis,cis-delta11,23-3-hydroxyC42:2-[acp] + NADP(+) in the intracellular. MNXR64075_i (EC 1.1.1.100), encoded by MetaCyc_GHZN_466_MONOMER or MetaCyc_GHZN_1502_MONOMER or MetaCyc_GHZN_2407_MONOMER.
- H(+) + NADPH + a 3-oxo-dodecanoyl-[acp] <-> a (R)-3-hydroxydodecanoyl-[acp] + NADP(+) in the intracellular. MNXR23874_i (EC 1.1.1.100), encoded by MetaCyc_GHZN_466_MONOMER or MetaCyc_GHZN_1502_MONOMER or MetaCyc_GHZN_2407_MONOMER.
- H2O + a trans dodec-2-enoyl-[acp] <-> a (R)-3-hydroxydodecanoyl-[acp] in the intracellular. MNXR23875_i (EC 4.2.1.59), no gene assigned.
- H(+) + a cis,cis-delta5,17-3-oxo-C36:2-[acp] + NADPH <-> a cis,cis-delta5,17-3-hydroxyC36:2[acp] + NADP(+) in the intracellular. MNXR64058_i (EC 1.1.1.100), encoded by MetaCyc_GHZN_466_MONOMER or MetaCyc_GHZN_1502_MONOMER or MetaCyc_GHZN_2407_MONOMER.
- H(+) + a cis,cis-delta17,35-3-oxo-C54:2-[acp] + NADPH <-> a cis,cis-delta17,35-3-hydroxyC54:2-[acp] + NADP(+) in the intracellular. MNXR64025_i (EC 1.1.1.100), encoded by MetaCyc_GHZN_466_MONOMER or MetaCyc_GHZN_1502_MONOMER or MetaCyc_GHZN_2407_MONOMER.
- H(+) + NADPH + a 3-oxo-decanoyl-[acp] <-> NADP(+) + an (R)-3-hydroxydecanoyl-[acp] in the intracellular. MNXR23871_i (EC 1.1.1.100), encoded by MetaCyc_GHZN_466_MONOMER or MetaCyc_GHZN_1502_MONOMER or MetaCyc_GHZN_2407_MONOMER.
- H2O + a trans-Δ2-decenoyl-[acp] <-> an (R)-3-hydroxydecanoyl-[acp] in the intracellular. MNXR20342_i (EC 4.2.1.59), encoded by MetaCyc_GHZN_2385_MONOMER.
- H(+) + a cis,cis-delta9,21-3-oxo-C40:2-[acp] + NADPH <-> a cis,cis-delta9,21-3-hydroxyC40:2-[acp] + NADP(+) in the intracellular. MNXR64037_i (EC 1.1.1.100), encoded by MetaCyc_GHZN_466_MONOMER or MetaCyc_GHZN_1502_MONOMER or MetaCyc_GHZN_2407_MONOMER.
- H(+) + NADPH + acetoacetyl-CoA <-> (S)-3-hydroxybutanoyl-CoA(4-) + NADP(+) in the intracellular. MNXR61626_i (EC 1.1.1.157), encoded by MetaCyc_GHZN_1550_MONOMER.
- H(+) + NADH(2-) + acetoacetyl-CoA <-> (S)-3-hydroxybutanoyl-CoA(4-) + NAD(+) in the intracellular. MNXR62429_i (EC 1.1.1.35), encoded by MetaCyc_GHZN_1182_MONOMER.
- H(+) + NADH(2-) + 3,24-dioxocholest-4-en-26-oyl-CoA <-> NAD(+) + 24-hydroxy-3-oxocholest-4-en-26-oyl-CoA in the intracellular. MNXR22320_i (EC 1.1.1.35), encoded by MetaCyc_GHZN_1182_MONOMER or MetaCyc_GHZN_1550_MONOMER.
- H(+) + NADH(2-) + 3,22-dioxochol-4-en-24-oyl-CoA <-> NAD(+) + 22-hydroxy-3-oxochol-4-en-24-oyl-CoA in the intracellular. MNXR22324_i (EC 1.1.1.35), encoded by MetaCyc_GHZN_1182_MONOMER or MetaCyc_GHZN_1550_MONOMER.
- H(+) + NADH(2-) + 3-[(3aS,4S,5R,7aS)-5-hydroxy-7a-methyl-1-oxo-octahydro-1H-inden-4-yl]-3-oxopropanoyl-CoA <-> NAD(+) + 3-[(3aS,4S,5R,7aS)-5-hydroxy-7a-methyl-1-oxo-octahydro-1H-inden-4-yl]-3-hydroxypropanoyl-CoA in the intracellular. MNXR22345_i (EC 1.1.1.35), encoded by MetaCyc_GHZN_1182_MONOMER or MetaCyc_GHZN_1550_MONOMER.
- H2O + (2E)-3-[(3aS,4S,5R,7aS)-5-hydroxy-7a-methyl-1-oxo-octahydro-1H-inden-4-yl]prop-2-enoyl-CoA <-> 3-[(3aS,4S,5R,7aS)-5-hydroxy-7a-methyl-1-oxo-octahydro-1H-inden-4-yl]-3-hydroxypropanoyl-CoA in the intracellular. MNXR22344_i (EC 4.2.1.-), no gene assigned.
- H(+) + NADH(2-) + 4-hydroxybenzoyl-acetyl-CoA <-> 3-(4-hydroxyphenyl)-3-hydroxy-propionyl-CoA + NAD(+) in the intracellular. MNXR21331_i (EC 1.1.1.35), encoded by MetaCyc_GHZN_1182_MONOMER or MetaCyc_GHZN_1550_MONOMER.
- H2O + 4-coumaroyl-CoA <-> 3-(4-hydroxyphenyl)-3-hydroxy-propionyl-CoA in the intracellular. MNXR21330_i (EC 4.2.1.17), encoded by MetaCyc_GHZN_2722_MONOMER.
- NH4(+) + 2 H2O + 3 NAD(+) <-> nitrite + 3 NADH(2-) + 4 H(+) in the intracellular. RXN-13854, encoded by MetaCyc_GHZN_317_MONOMER.
- 2 H(+) + AMP + NMNH <-> NADH(2-) + H2O in the intracellular. MNXR9877_i (EC 3.6.1.18, 3.6.1.22, 3.6.1.9), encoded by MetaCyc_GHZN_2475_MONOMER.
- NADH(2-) + H2O <-> (6S)-6beta-hydroxy-1,4,5,6-tetrahydronicotinamide adenine dinucleotide in the intracellular. MNXR22348_i, no gene assigned.
- H(+) + NADH(2-) + 3-oxohexanoyl-CoA <-> (S)-3-hydroxyhexanoyl-CoA + NAD(+) in the intracellular. MNXR62629_i (EC 1.1.1.35), encoded by MetaCyc_GHZN_1182_MONOMER.
- H(+) + NADH(2-) + 3-oxodecanoyl-CoA <-> (S)-3-hydroxydecanoyl-CoA + NAD(+) in the intracellular. MNXR62610_i (EC 1.1.1.35), encoded by MetaCyc_GHZN_1182_MONOMER.
- H(+) + NADH(2-) + propanoyl-CoA <-> CoA + NAD(+) + propanal in the intracellular. MNXR62675_i (EC 1.2.1.-), no gene assigned.
- H2O + fatty aldehyde + NAD(+) <-> 2 H(+) + NADH(2-) + a straight chain 2,3,4-saturated fatty acid in the intracellular. MNXR64148_i (EC 1.2.1.-), no gene assigned.
- diphosphate(3-) + AMP + a straight chain 2,3,4-saturated fatty acyl CoA <-> CoA + ATP + a straight chain 2,3,4-saturated fatty acid in the intracellular. MNXR64149_i (EC 6.2.1.-), encoded by MetaCyc_GHZN_55_MONOMER.
- NADH(2-) + H2O <-> (6R)-6beta-hydroxy-1,4,5,6-tetrahydronicotinamide adenine dinucleotide in the intracellular. MNXR22349_i, no gene assigned.
- phytenal: C20H38O + NAD(+) + H2O <-> phytenate: C20H37O2 + NADH(2-) + 2 H(+) in the intracellular. RXN66-479, no gene assigned.
- H(+) + NADH(2-) + a [lipoyl-carrier protein] N6-lipoyl-L-lysine <-> a [lipoyl-carrier protein] N6-dihydrolipoyl-L-lysine + NAD(+) in the intracellular. MNXR61473_i (EC 1.8.1.4), encoded by MetaCyc_GHZN_184_MONOMER or MetaCyc_GHZN_234_MONOMER.
- DNA + NAD(+) + (deoxynucleotides)(m) <-> AMP + beta-nicotinamide D-ribonucleotide + (deoxynucleotides)(m) in the intracellular. MNXR61938_i (EC 6.5.1.2), encoded by MetaCyc_GHZN_274_MONOMER.
- diphosphate(3-) + AMP + deoxyribonucleotide <-> deoxyribonucleotide + ATP + (deoxynucleotides)(m) in the intracellular. MNXR61937_i (EC 6.5.1.1), encoded by MetaCyc_GHZN_274_MONOMER.
- H(+) + NADH(2-) + lipoamide <-> (R)-dihydrolipoamide + NAD(+) in the intracellular. Dihydrolipoamide:NAD+ oxidoreductase (EC 1.8.1.4), encoded by MetaCyc_GHZN_184_MONOMER or MetaCyc_GHZN_234_MONOMER.
- H(+) + NADH(2-) + a [glycine-cleavage complex H protein] N6-lipoyl-L-lysine <-> a [glycine-cleavage complex H protein] N6-dihydrolipoyl-L-lysine + NAD(+) in the intracellular. MNXR23378_i (EC 1.8.1.4), encoded by MetaCyc_GHZN_160_MONOMER or MetaCyc_GHZN_184_MONOMER.
- a [glycine-cleavage complex H protein] N6-aminomethyldihydrolipoyl-L-lysine + (6S)-5,6,7,8-tetrahydrofolate <-> a [glycine-cleavage complex H protein] N6-dihydrolipoyl-L-lysine + NH4(+) + (6R)-5,10-methylenetetrahydrofolate in the intracellular. MNXR20390_i (EC 2.1.2.10), encoded by MetaCyc_GHZN_160_MONOMER.
- (6R)-5,10-methylenetetrahydrofolate + H2O <-> formaldehyde + (6S)-5,6,7,8-tetrahydrofolate in the intracellular. R09093, no gene assigned.
- 2 H2O + formaldehyde <-> methanol + hydrogen peroxide in the intracellular. methanol:hydrogen-peroxide oxidoreductase (EC 1.11.1.21, 1.11.1.6, 1.11.1.7), encoded by FCOL_02720 or FCOL_02725 or FCOL_05765.
- H(+) + methanol + indole-3-acetate <-> methyl indole-3-acetate + H2O in the intracellular. MNXR21002_i (EC 3.1.1.1), encoded by MetaCyc_GHZN_943_MONOMER.
- H2O + methyl (-)-jasmonate <-> H(+) + methanol + jasmonate in the intracellular. MNXR62209_i (EC 3.1.1.1), encoded by MetaCyc_GHZN_943_MONOMER.
- H(+) + methanol + salicylate <-> methyl salicylate + H2O in the intracellular. MNXR24752_i (EC 3.1.1.1), encoded by MetaCyc_GHZN_943_MONOMER.
- H(+) + CO(2) + succinate(2-) + formaldehyde + cytosine <-> N3-methylcytosine + 2-oxoglutarate + dioxygen in the intracellular. MNXR24376_i (EC 1.14.11.33), encoded by MetaCyc_GHZN_1265_MONOMER.
- CO(2) + 2 reduced ferredoxin + succinyl-CoA <-> CoA + 2 oxidized ferredoxin + 2-oxoglutarate in the intracellular. MNXR61480_i (EC 1.2.7.3), no gene assigned.
- 2 H(+) + 2-oxoglutarate + dioxygen <-> 3 CO(2) + H2O + ethene in the intracellular. 2-oxoglutarate:oxygen oxidoreductase (decarboxylating, ethylene-forming) (EC 1.13.12.19), no gene assigned.
- 2-Hydroxymuconate semialdehyde + CO(2) <-> H(+) + H(+) + 2-hydroxy-5-carboxymuconate-6-semialdehyde in the intracellular. MNXR62231_i, no gene assigned.
- H(+) + 2-hydroxy-5-carboxymuconate-6-semialdehyde <-> 3,4-dihydroxybenzoate + dioxygen in the intracellular. MNXR21085_i, no gene assigned.
- a 7,8-dihydroxy-long-chain acyl-[acp]: + dioxygen + a reduced flavodoxin <-> 7-oxoheptanoyl-[acyl-carrier-protein]: + an n-alkanal + 2 H2O + an oxidized flavodoxin in the intracellular. RXN-13991, no gene assigned.
- acyl-[acyl-carrier protein] + 2 a reduced flavodoxin + 3 dioxygen <-> a pimelyl-[acp] + an n-alkanal + 2 an oxidized flavodoxin + 3 H2O + H(+) in the intracellular. RXN-13834, no gene assigned.
- 7-oxoheptanoyl-[acyl-carrier-protein]: + an oxidized flavodoxin + H2O <-> a pimelyl-[acp] + a reduced flavodoxin + H(+) in the intracellular. RXN-13837, no gene assigned.
- H(+) + a pimelyl-[acp] + L-alanine zwitterion <-> 8-amino-7-oxononanoic acid zwitterion + CO(2) + holo-[acyl-carrier protein] in the intracellular. MNXR37414_i (EC 2.3.1.47), encoded by MetaCyc_GHZN_120_MONOMER or MetaCyc_GHZN_2603_MONOMER.
- H2O + an oleoyl-[acp] <-> oleate + holo-[acyl-carrier protein] in the intracellular. MNXR36854_i (EC 3.1.2.14), no gene assigned.
- a cis-delta13-C32:1-[acp] + a malonyl-[acp] <-> a cis-delta15-3-oxo-C34:1-[acp] + CO(2) + holo-[acyl-carrier protein] in the intracellular. MNXR64047_i (EC 2.3.1.41), no gene assigned.
- H(+) + a cis-delta15-3-oxo-C34:1-[acp] + NADPH <-> a cis-delta15-3-hydroxyC34:1-[acp] + NADP(+) in the intracellular. MNXR64051_i (EC 1.1.1.100), encoded by MetaCyc_GHZN_466_MONOMER or MetaCyc_GHZN_1502_MONOMER or MetaCyc_GHZN_2407_MONOMER.
- NADPH + a 3-oxo-behenoyl-[acp] <-> NADP(+) + a (R)-3-hydroxybehenoyl-[acp] in the intracellular. MNXR24442_i (EC 1.1.1.100), encoded by MetaCyc_GHZN_466_MONOMER or MetaCyc_GHZN_1502_MONOMER or MetaCyc_GHZN_2407_MONOMER.
- H2O + a trans-docos-2-enoyl-[acp] <-> a (R)-3-hydroxybehenoyl-[acp] in the intracellular. MNXR24505_i (EC 4.2.1.-), no gene assigned.
- H(+) + a cis,cis-delta13,31-3-oxo-C50:2-[acp] + NADPH <-> a cis,cis-delta13,31-3-hydroxy C50:2-[acp] + NADP(+) in the intracellular. MNXR64011_i (EC 1.1.1.100), encoded by MetaCyc_GHZN_466_MONOMER or MetaCyc_GHZN_1502_MONOMER or MetaCyc_GHZN_2407_MONOMER.
- H(+) + NADPH + acetoacetyl-CoA <-> (R)-3-hydroxybutanoyl-CoA(4-) + NADP(+) in the intracellular. MNXR63284_i (EC 1.1.1.36), encoded by MetaCyc_GHZN_1550_MONOMER.
- H(+) + a 3-oxo-cis-Δ5-dodecenoyl-[acp] + NADPH <-> a 3R-hydroxy cis Δ5-dodecenoyl-[acp] + NADP(+) in the intracellular. MNXR24130_i (EC 1.1.1.100), encoded by MetaCyc_GHZN_466_MONOMER or MetaCyc_GHZN_1502_MONOMER or MetaCyc_GHZN_2407_MONOMER.
- a trans-Δ3-cis-Δ5-dodecenoyl-[acp] + H2O <-> a 3R-hydroxy cis Δ5-dodecenoyl-[acp] in the intracellular. MNXR24131_i (EC 4.2.1.59), no gene assigned.
- H(+) + NADPH + a 3-oxo-myristoyl-[acp] <-> NADP(+) + an (3R)-3-hydroxymyristoyl-[acp] in the intracellular. MNXR23878_i (EC 1.1.1.100), encoded by MetaCyc_GHZN_466_MONOMER or MetaCyc_GHZN_1502_MONOMER or MetaCyc_GHZN_2407_MONOMER.
- H2O + a trans tetradec-2-enoyl-[acp] <-> an (3R)-3-hydroxymyristoyl-[acp] in the intracellular. MNXR23879_i (EC 4.2.1.59), no gene assigned.
- H(+) + UDP-2,3-bis(3-hydroxytetradecanoyl)-D-glucosamine(2-) + holo-[acyl-carrier protein] <-> UDP-3-O-[(3R)-3-hydroxytetradecanoyl]-D-glucosamine(1-) + an (3R)-3-hydroxymyristoyl-[acp] in the intracellular. MNXR38093_i (EC 2.3.1.191), encoded by MetaCyc_GHZN_49_MONOMER or MetaCyc_GHZN_53_MONOMER.
- UDP-N-acetyl-alpha-D-glucosamine(2-) + an (3R)-3-hydroxymyristoyl-[acp] <-> UDP-3-O-[(3R)-3-hydroxytetradecanoyl]-N-acetyl-alpha-D-glucosamine + holo-[acyl-carrier protein] in the intracellular. MNXR38095_i (EC 2.3.1.129), encoded by MetaCyc_GHZN_51_MONOMER.
- a cis-delta11-C30:1-[acp] + a malonyl-[acp] <-> a cis-delta13-3-oxo-C32:1-[acp] + CO(2) + holo-[acyl-carrier protein] in the intracellular. MNXR64034_i (EC 2.3.1.41), no gene assigned.
- H(+) + a cis-delta13-3-oxo-C32:1-[acp] + NADPH <-> a cis-delta13-3-hydroxyC32:1-[acp] + NADP(+) in the intracellular. MNXR64039_i (EC 1.1.1.100), encoded by MetaCyc_GHZN_466_MONOMER or MetaCyc_GHZN_1502_MONOMER or MetaCyc_GHZN_2407_MONOMER.
- H(+) + a cis-delta7-3-oxo-C26:1-[acp] + NADPH <-> a cis-delta7-3-hydroxyC26:1-[acp] + NADP(+) in the intracellular. MNXR64052_i (EC 1.1.1.100), encoded by MetaCyc_GHZN_466_MONOMER or MetaCyc_GHZN_1502_MONOMER or MetaCyc_GHZN_2407_MONOMER.
- H(+) + a cis,cis-delta9,27-3-oxo-C46:2-[acp] + NADPH <-> a cis,cis-delta9,27-3-hydroxyC46:2-[acp] + NADP(+) in the intracellular. MNXR64073_i (EC 1.1.1.100), encoded by MetaCyc_GHZN_466_MONOMER or MetaCyc_GHZN_1502_MONOMER or MetaCyc_GHZN_2407_MONOMER.
- H(+) + a cis,cis-delta15,27-3-oxo-C46:2-[acp] + NADPH <-> a cis,cis-delta15,27-3-hydroxyC46:2-[acp] + NADP(+) in the intracellular. MNXR64065_i (EC 1.1.1.100), encoded by MetaCyc_GHZN_466_MONOMER or MetaCyc_GHZN_1502_MONOMER or MetaCyc_GHZN_2407_MONOMER.
- H(+) + a cis,cis-delta19,37-3-oxo-C56:2-[acp] + NADPH <-> a cis,cis-delta19,37-3-hydroxy-C56:2-[acp] + NADP(+) in the intracellular. MNXR64059_i (EC 1.1.1.100), encoded by MetaCyc_GHZN_466_MONOMER or MetaCyc_GHZN_1502_MONOMER or MetaCyc_GHZN_2407_MONOMER.
- H(+) + a 3-oxo-petroslinoyl-[acp] + NADPH <-> a (R)-3-hydroxypetroselinoyl-[acp] + NADP(+) in the intracellular. MNXR23888_i (EC 1.1.1.100), encoded by MetaCyc_GHZN_466_MONOMER or MetaCyc_GHZN_1502_MONOMER or MetaCyc_GHZN_2407_MONOMER.
- a petrosel-2-enoyl-[acp] + H2O <-> a (R)-3-hydroxypetroselinoyl-[acp] in the intracellular. MNXR23889_i (EC 4.2.1.-), no gene assigned.
- H(+) + a 3-oxo-glutaryl-[acp] methyl ester + NADPH <-> a 3R-hydroxyglutaryl-[acp] methyl ester + NADP(+) in the intracellular. MNXR21506_i (EC 1.1.1.100), encoded by MetaCyc_GHZN_466_MONOMER or MetaCyc_GHZN_1502_MONOMER or MetaCyc_GHZN_2407_MONOMER.
- a 3R-hydroxyglutaryl-[acp] methyl ester <-> an enoylglutaryl-[acp] methyl ester + H2O in the intracellular. MNXR21507_i (EC 4.2.1.59), no gene assigned.
- H(+) + a cis,cis-delta17,29-3-oxo-C48:2-[acp] + NADPH <-> a cis,cis-delta17,29-3-hydroxyC48:2-[acp] + NADP(+) in the intracellular. MNXR64079_i (EC 1.1.1.100), encoded by MetaCyc_GHZN_466_MONOMER or MetaCyc_GHZN_1502_MONOMER or MetaCyc_GHZN_2407_MONOMER.
- H(+) + a cis-delta9-3-oxo-C28:1-[acp] + NADPH <-> a cis-delta9-3-hydroxyC28:1-[acp] + NADP(+) in the intracellular. MNXR64035_i (EC 1.1.1.100), encoded by MetaCyc_GHZN_466_MONOMER or MetaCyc_GHZN_1502_MONOMER or MetaCyc_GHZN_2407_MONOMER.
- H(+) + a cis-delta11-3-oxo-C30:1-[acp] + NADPH <-> a cis-delta11-3-hydroxyC30:1-[acp] + NADP(+) in the intracellular. MNXR64021_i (EC 1.1.1.100), encoded by MetaCyc_GHZN_466_MONOMER or MetaCyc_GHZN_1502_MONOMER or MetaCyc_GHZN_2407_MONOMER.
- H(+) + NADPH + a 3-oxo-palmitoyl-[acp] <-> an (R)-3-hydroxypalmitoyl-[acp] + NADP(+) in the intracellular. MNXR23882_i (EC 1.1.1.100), encoded by MetaCyc_GHZN_466_MONOMER or MetaCyc_GHZN_1502_MONOMER or MetaCyc_GHZN_2407_MONOMER.
- H2O + a trans hexadecenoyl-[acp] <-> an (R)-3-hydroxypalmitoyl-[acp] in the intracellular. MNXR20008_i (EC 4.2.1.59), no gene assigned.
- H(+) + a cis-delta21-3-oxo-C40:1-[acp] + NADPH <-> a cis-delta21-3-hydroxyC40:1-[acp] + NADP(+) in the intracellular. MNXR64043_i (EC 1.1.1.100), encoded by MetaCyc_GHZN_466_MONOMER or MetaCyc_GHZN_1502_MONOMER or MetaCyc_GHZN_2407_MONOMER.
- H(+) + a cis-delta19-3-oxo-C38:1-[acp] + NADPH <-> a cis-delta19-3-hydroxyC38:1-[acp] + NADP(+) in the intracellular. MNXR64012_i (EC 1.1.1.100), encoded by MetaCyc_GHZN_466_MONOMER or MetaCyc_GHZN_1502_MONOMER or MetaCyc_GHZN_2407_MONOMER.
- H(+) + a cis,cis-delta13,25-3-oxo-C44:2-[acp] + NADPH <-> a cis,cis-delta13,25-3-hydroxyC44:2-[acp] + NADP(+) in the intracellular. MNXR64031_i (EC 1.1.1.100), encoded by MetaCyc_GHZN_466_MONOMER or MetaCyc_GHZN_1502_MONOMER or MetaCyc_GHZN_2407_MONOMER.
- H(+) + a 3-oxo-cis-vaccenoyl-[acp] + NADPH <-> a (R)-3-hydroxy-cis-vaccenoyl-[acp] + NADP(+) in the intracellular. MNXR23892_i (EC 1.1.1.100), encoded by MetaCyc_GHZN_466_MONOMER or MetaCyc_GHZN_1502_MONOMER or MetaCyc_GHZN_2407_MONOMER.
- a (R)-3-hydroxy-cis-vaccenoyl-[acp] <-> a cis-vaccen-2-enoyl-[acp] + H2O in the intracellular. MNXR23893_i (EC 4.2.1.59), no gene assigned.
- H(+) + a cis-vaccen-2-enoyl-[acp] + NADPH <-> a cis-vaccenoyl-[acp] + NADP(+) in the intracellular. MNXR23894_i, no gene assigned.
- H(+) + cis-vaccenate + holo-[acyl-carrier protein] <-> a cis-vaccenoyl-[acp] + H2O in the intracellular. MNXR37890_i (EC 3.1.2.14), no gene assigned.
- H(+) + a 3-oxo-cis-Δ7-tetradecenoyl-[acp] + NADPH <-> a 3R-hydroxy cis Δ7-tetradecenoyl-[acp] + NADP(+) in the intracellular. MNXR20965_i (EC 1.1.1.100), encoded by MetaCyc_GHZN_466_MONOMER or MetaCyc_GHZN_1502_MONOMER or MetaCyc_GHZN_2407_MONOMER.
- a 3R-hydroxy cis Δ7-tetradecenoyl-[acp] <-> a trans-Δ3-cis-Δ7-tetradecenoyl-[acp] + H2O in the intracellular. MNXR20966_i (EC 4.2.1.59), no gene assigned.
- H(+) + a trans-Δ3-cis-Δ7-tetradecenoyl-[acp] + NADPH <-> a cis-Δ7-tetradecenoyl-[acp] + NADP(+) in the intracellular. MNXR20967_i (EC 1.3.1.10), no gene assigned.
- a 3-oxo-cis-Δ9-hexadecenoyl-[acp] + CO(2) + holo-[acyl-carrier protein] <-> a cis-Δ7-tetradecenoyl-[acp] + a malonyl-[acp] in the intracellular. MNXR37316_i (EC 2.3.1.41), no gene assigned.
- CO(2) + a 3-oxo-palmitoyl-[acp] + holo-[acyl-carrier protein] <-> a myristoyl-[acp] + a malonyl-[acp] in the intracellular. MNXR37885_i (EC 2.3.1.41), no gene assigned.
- H(+) + a myristoyl-[acp] + malonyl-CoA <-> CoA + CO(2) + a 3-oxo-palmitoyl-[acp] in the intracellular. MNXR63797_i (EC 2.3.1.41), encoded by MetaCyc_GHZN_2391_MONOMER or MetaCyc_GHZN_2394_MONOMER or MetaCyc_GHZN_2406_MONOMER.
- CO(2) + phosphoenolpyruvate + IDP <-> ITP(3-) + oxaloacetate in the intracellular. MNXR62608_i (EC 4.1.1.32), encoded by MetaCyc_GHZN_1841_MONOMER.
- a cis-delta5-C24:1-[acp] + a malonyl-[acp] <-> a cis-delta7-3-oxo-C26:1-[acp] + CO(2) + holo-[acyl-carrier protein] in the intracellular. MNXR64045_i (EC 2.3.1.41), no gene assigned.
- a cis-delta11-3-oxo-C30:1-[acp] + CO(2) + holo-[acyl-carrier protein] <-> a cis-delta9-C28:1-[acp] + a malonyl-[acp] in the intracellular. MNXR64020_i (EC 2.3.1.41), no gene assigned.
- a cis-delta17-C36:1-[acp] + a malonyl-[acp] <-> a cis-delta19-3-oxo-C38:1-[acp] + CO(2) + holo-[acyl-carrier protein] in the intracellular. MNXR64009_i (EC 2.3.1.41), no gene assigned.
- a 3-oxo-cis-Δ7-tetradecenoyl-[acp] + CO(2) + holo-[acyl-carrier protein] <-> a cis-Δ5-dodecenoyl-[acp] + a malonyl-[acp] in the intracellular. MNXR37315_i (EC 2.3.1.41), encoded by MetaCyc_GHZN_2391_MONOMER or MetaCyc_GHZN_2394_MONOMER or MetaCyc_GHZN_2406_MONOMER.
- H(+) + a trans-Δ3-cis-Δ5-dodecenoyl-[acp] + NADPH <-> a cis-Δ5-dodecenoyl-[acp] + NADP(+) in the intracellular. MNXR24132_i (EC 1.3.1.10), no gene assigned.
- H(+) + a cis,cis-delta19,31-3-oxo-C50:2-[acp] + NADPH <-> a cis,cis-delta19,31-3-hydroxyC50:2-[acp] + NADP(+) in the intracellular. MNXR64091_i (EC 1.1.1.100), encoded by MetaCyc_GHZN_466_MONOMER or MetaCyc_GHZN_1502_MONOMER or MetaCyc_GHZN_2407_MONOMER.
- H(+) + a cis,cis-delta11,29-3-oxo-C48:2-[acp] + NADPH <-> a cis,cis-delta11,29-3-hydroxy C48:2-[acp] + NADP(+) in the intracellular. MNXR64085_i (EC 1.1.1.100), encoded by MetaCyc_GHZN_466_MONOMER or MetaCyc_GHZN_1502_MONOMER or MetaCyc_GHZN_2407_MONOMER.
- H(+) + a cis,cis-delta21,39-3-oxo-C58:2-[acp] + NADPH <-> a cis,cis-delta21,39-3-hydroxyC58:2-[acp] + NADP(+) in the intracellular. MNXR64074_i (EC 1.1.1.100), encoded by MetaCyc_GHZN_466_MONOMER or MetaCyc_GHZN_1502_MONOMER or MetaCyc_GHZN_2407_MONOMER.
- H(+) + a cis,cis-delta7,19-3-oxo-C38:2-[acp] + NADPH <-> a cis,cis-delta7,19-3-hydroxyC38:2-[acp] + NADP(+) in the intracellular. MNXR64040_i (EC 1.1.1.100), encoded by MetaCyc_GHZN_466_MONOMER or MetaCyc_GHZN_1502_MONOMER or MetaCyc_GHZN_2407_MONOMER.
- H(+) + a 3-oxo-pimelyl-[acp] methyl ester + NADPH <-> a 3R-hydroxypimelyl-[acp] methyl ester + NADP(+) in the intracellular. MNXR21510_i (EC 1.1.1.100), encoded by MetaCyc_GHZN_466_MONOMER or MetaCyc_GHZN_1502_MONOMER or MetaCyc_GHZN_2407_MONOMER.
- a 3R-hydroxypimelyl-[acp] methyl ester <-> an enoylpimelyl-[acp] methyl ester + H2O in the intracellular. MNXR21511_i (EC 4.2.1.59), no gene assigned.
- H(+) + NADPH + a 3-oxoacyl-[acp] <-> NADP(+) + a (3R)-3-hydroxyacyl-[acyl-carrier protein] in the intracellular. MNXR19616_i (EC 1.1.1.100), encoded by MetaCyc_GHZN_466_MONOMER or MetaCyc_GHZN_1502_MONOMER or MetaCyc_GHZN_2407_MONOMER.
- H2O + a trans-2-enoyl-[acyl-carrier protein] <-> a (3R)-3-hydroxyacyl-[acyl-carrier protein] in the intracellular. MNXR19611_i (EC 4.2.1.59), encoded by MetaCyc_GHZN_50_MONOMER.
- H(+) + a cis,cis-delta5,23-3-oxo-C42:2-[acp] + NADPH <-> a cis,cis-delta5,23-3-hydroxyC42:2-[acp] + NADP(+) in the intracellular. MNXR64024_i (EC 1.1.1.100), encoded by MetaCyc_GHZN_466_MONOMER or MetaCyc_GHZN_1502_MONOMER or MetaCyc_GHZN_2407_MONOMER.
- H(+) + a cis,cis-delta15,33-3-oxo-C52:2-[acp] + NADPH <-> a cis,cis-delta15,33-3-hydroxy C52:2-[acp] + NADP(+) in the intracellular. MNXR64017_i (EC 1.1.1.100), encoded by MetaCyc_GHZN_466_MONOMER or MetaCyc_GHZN_1502_MONOMER or MetaCyc_GHZN_2407_MONOMER.
- H(+) + a 3-oxo-stearoyl-[acp] + NADPH <-> a (R)-3-hydroxystearoyl-[acp] + NADP(+) in the intracellular. MNXR23932_i (EC 1.1.1.100), no gene assigned.
- a trans-octadec-2-enoyl-[acp] + H2O <-> a (R)-3-hydroxystearoyl-[acp] in the intracellular. MNXR23933_i (EC 4.2.1.59), no gene assigned.
- H(+) + a cis,cis-delta7,25-3-oxo-C44:2-[acp] + NADPH <-> a cis,cis-delta7,25-3-hydroxyC44:2-[acp] + NADP(+) in the intracellular. MNXR64056_i (EC 1.1.1.100), encoded by MetaCyc_GHZN_466_MONOMER or MetaCyc_GHZN_1502_MONOMER or MetaCyc_GHZN_2407_MONOMER.
- H(+) + NADPH + a 3-oxo-docosapentaenoyl [acp] <-> NADP(+) + 3R-hydroxy-docosapentaenoyl [acp] in the intracellular. MNXR62742_i (EC 1.1.1.100), no gene assigned.
- H(+) + a 3-oxo-cis-Δ9-hexadecenoyl-[acp] + NADPH <-> a 3R-hydroxy cis Δ9-hexadecenoyl-[acp] + NADP(+) in the intracellular. MNXR20969_i (EC 1.1.1.100), no gene assigned.
- a 3R-hydroxy cis Δ9-hexadecenoyl-[acp] <-> a trans-Δ3-cis-Δ9-hexadecenoyl-[acp] + H2O in the intracellular. MNXR20970_i (EC 4.2.1.59), no gene assigned.
- H(+) + a trans-Δ3-cis-Δ9-hexadecenoyl-[acp] + NADPH <-> NADP(+) + a palmitoleoyl-[acp] in the intracellular. MNXR20971_i (EC 1.3.1.10), no gene assigned.
- H2O + a palmitoleoyl-[acp] <-> H(+) + holo-[acyl-carrier protein] + palmitoleate in the intracellular. MNXR37888_i (EC 3.1.2.14), no gene assigned.
- a cis-delta15-C34:1-[acp] + a malonyl-[acp] <-> a cis-delta17-3-oxo-C36:1-[acp] + CO(2) + holo-[acyl-carrier protein] in the intracellular. MNXR64084_i (EC 2.3.1.41), no gene assigned.
- H(+) + a cis-delta17-3-oxo-C36:1-[acp] + NADPH <-> a cis-delta17-3-hydroxyC36:1-[acp] + NADP(+) in the intracellular. MNXR64086_i (EC 1.1.1.100), no gene assigned.
- H(+) + NADPH + a 3-oxo-hexanoyl-[acp] <-> an (R)-3-hydroxyhexanoyl-[acp] + NADP(+) in the intracellular. MNXR23864_i (EC 1.1.1.100), no gene assigned.
- H2O + a trans hex-2-enoyl-[acp] <-> an (R)-3-hydroxyhexanoyl-[acp] in the intracellular. MNXR23865_i (EC 4.2.1.59), no gene assigned.
- H(+) + NADPH + 3-oxo-eicosatrienoyl-CoA <-> NADP(+) + 3-hydroxy-eicosatrienoyl-CoA in the intracellular. MNXR62733_i (EC 1.1.1.100), encoded by MetaCyc_GHZN_466_MONOMER or MetaCyc_GHZN_1502_MONOMER or MetaCyc_GHZN_2407_MONOMER.
- H(+) + NADPH + an acetoacetyl-[acp] <-> NADP(+) + a (R)-3-hydroxybutanoyl-[acp] in the intracellular. MNXR23861_i (EC 1.1.1.100), encoded by MetaCyc_GHZN_466_MONOMER or MetaCyc_GHZN_1502_MONOMER or MetaCyc_GHZN_2407_MONOMER.
- H2O + a crotonyl-[acp] <-> a (R)-3-hydroxybutanoyl-[acp] in the intracellular. MNXR20006_i (EC 4.2.1.59), no gene assigned.
- H(+) + NADPH + 3-oxo-docosapentaenoyl-CoA <-> NADP(+) + 3-hydroxy-docosapentaenoyl-CoA in the intracellular. MNXR62989_i (EC 1.1.1.100), encoded by MetaCyc_GHZN_466_MONOMER or MetaCyc_GHZN_1502_MONOMER or MetaCyc_GHZN_2407_MONOMER.
- glycolaldehyde + H(+) + NADPH <-> ethylene glycol + NADP(+) in the intracellular. RXN-14023, encoded by MetaCyc_GHZN_286_MONOMER or MetaCyc_GHZN_2186_MONOMER or MetaCyc_GHZN_2651_MONOMER.
- H(+) + H(+) + apo-4'-lycopenoate + NADPH <-> apo-4'-lycopenal + H2O + NADP(+) in the intracellular. MNXR62516_i (EC 1.2.1.-), encoded by MetaCyc_GHZN_286_MONOMER or MetaCyc_GHZN_2186_MONOMER or MetaCyc_GHZN_2651_MONOMER.
- 2 H(+) + riboflavin + NADPH <-> H(+) + reduced riboflavin + NADP(+) in the intracellular. reduced-riboflavin:NADP+ oxidoreductase (EC 1.5.1.30, 1.5.1.41), encoded by MetaCyc_GHZN_2635_MONOMER.
- 3 H(+) + NADP(+) + divinyl protochlorophyllide a <-> NADPH + 131-oxo-magnesium-protoporphyrin IX 13-monomethyl ester in the intracellular. MNXR37828_i (EC 1.14.13.-), no gene assigned.
- 3 H(+) + NADP(+) + 131-oxo-magnesium-protoporphyrin IX 13-monomethyl ester <-> NADPH + 131-hydroxy-magnesium-protoporphyrin IX 13-monomethyl ester in the intracellular. MNXR37827_i (EC 1.14.13.-), no gene assigned.
- H2O + NADPH + magnesium-protoporphyrin IX 13-monomethyl ester <-> 3 H(+) + NADP(+) + 131-hydroxy-magnesium-protoporphyrin IX 13-monomethyl ester in the intracellular. MNXR52397_i (EC 1.14.13.-), no gene assigned.
- H(+) + N-acetyl-L-2-aminoadipate 6-phosphate + NADPH <-> N-acetyl-L-2-aminoadipate semialdehyde + NADP(+) + phosphate in the intracellular. MNXR22677_i, encoded by MetaCyc_GHZN_1764_MONOMER.
- 1-pyrroline-3-hydroxy-5-carboxylate + NADP(+) + 2 H2O <-> NADPH + H(+) + 4-hydroxy-L-glutamate: C5H8NO5 in the intracellular. RXN-14050, encoded by MetaCyc_GHZN_617_MONOMER.
- H(+) + (S)-2-hydroxy-2-ethyl-3-oxobutanoate + NADPH <-> (2R,3R)-2,3-dihydroxy-3-methylpentanoate + NADP(+) in the intracellular. MNXR3146_i (EC 1.1.1.86), no gene assigned.
- H(+) + NADPH + precorrin-6A <-> NADP(+) + precorrin-6B in the intracellular. MNXR32099_i (EC 1.3.1.54), encoded by MetaCyc_GHZN_495_MONOMER.
- H(+) + oxalatosuccinate(3-) + NADPH <-> D-threo-isocitrate(3-) + NADP(+) in the intracellular. MNXR5632_i (EC 1.1.1.-, 1.1.1.42), encoded by MetaCyc_GHZN_2524_MONOMER.
- H2O + cis-aconitate(3-) <-> D-threo-isocitrate(3-) in the intracellular. MNXR444_i (EC 4.2.1.3), no gene assigned.
- citrate <-> D-threo-isocitrate(3-) in the intracellular. RXN-14047, encoded by MetaCyc_GHZN_944_MONOMER.
- D-threo-isocitrate(3-) + NADP(+) <-> CO(2) + 2-oxoglutarate + NADPH in the intracellular. MNXR3069_i (EC 1.1.1.42), encoded by MetaCyc_GHZN_2524_MONOMER.
- H(+) + N(omega)-hydroxyarginine + CO(2) + succinate(2-) <-> 2-oxoglutarate + dioxygen + L-argininium(1+) in the intracellular. MNXR9564_i (EC 1.14.11.34), no gene assigned.